Reactions with no subsystem in an organism or community that the file does not name (part 28 of 119)
Subsystem of pcSecKmarx_NG (edkerk/pcSecYeastSpecies), a genome-scale metabolic model of an organism or community that the file does not name. It holds 17609 reactions and 738 genes.

5115. KLMA 30164 GPI G6 M9 cycle accumulation (KLMA_30164_cycle_accumulation)
   KLMA_30164_GPI_G6_M9_misf → KLMA_30164_GPI_G6_M9_misf2  (endoplasmic reticulum)

5116. KLMA 30164 GPI G6 M8 GLNG Golgi N linked glycosylation I sec ManI complex (KLMA_30164_GLNG_Golgi_N_linked_glycosylation_I_sec_ManI_complex)
   6 H2O[Golgi] + KLMA 30164 GPI G6 M8[Golgi] → 6 D-mannose[Golgi] + KLMA 30164 GPI G6 M8 M5[Golgi]  (Golgi)

5117. KLMA 30164 GPI G6 M8 GLNG Golgi N linked glycosylation II sec ManII complex (KLMA_30164_GLNG_Golgi_N_linked_glycosylation_II_sec_ManII_complex)
   2 H2O[Golgi] + KLMA 30164 GPI G6 M8 M5[Golgi] → 2 D-mannose[Golgi] + KLMA 30164 GPI G6 M8 M3[Golgi]  (Golgi)

5118. KLMA 30164 GPI G6 M8 GLNG Golgi N linked glycosylation III sec GnTI complex (KLMA_30164_GLNG_Golgi_N_linked_glycosylation_III_sec_GnTI_complex)
   2 UDP-N-acetyl-alpha-D-glucosamine[Golgi] + KLMA 30164 GPI G6 M8 M3[Golgi] → 2 UDP[Golgi] + 2 H+[Golgi] + KLMA 30164 GPI G6 M8 GNG M3GNA3[Golgi]  (Golgi)

5119. KLMA 30164 GPI G6 M8 GLNG Golgi N linked glycosylation II sec GnTII complex (KLMA_30164_GLNG_Golgi_N_linked_glycosylation_II_sec_GnTII_complex)
   2 UDP-N-acetyl-alpha-D-glucosamine[Golgi] + KLMA 30164 GPI G6 M8 GNG M3GNA3[Golgi] → 2 UDP[Golgi] + 2 H+[Golgi] + KLMA 30164 GPI G6 M8 GNG M3GNA4[Golgi]  (Golgi)

5120. KLMA 30164 GPI G6 M8 GLNG Golgi N linked glycosylation II sec GalT complex (KLMA_30164_GLNG_Golgi_N_linked_glycosylation_II_sec_GalT_complex)
   4 UDP-D-galactose[Golgi] + KLMA 30164 GPI G6 M8 GNG M3GNA4[Golgi] → 4 UDP[Golgi] + KLMA 30164 GPI G6 M8 GNG M3GNA4G2[Golgi]  (Golgi)

5121. KLMA 30164 GPI G6 M8 GLNG Golgi N linked glycosylation II sec SiaT complex (KLMA_30164_GLNG_Golgi_N_linked_glycosylation_II_sec_SiaT_complex)
   4 CMP-N-acetylneuraminate[Golgi] + KLMA 30164 GPI G6 M8 GNG M3GNA4G2[Golgi] → 4 CMP[Golgi] + KLMA 30164 GPI G6 M8 GNG M3GNA4G2S2[Golgi]  (Golgi)

5122. KLMA_30164_GPI_G6_M8_GNG_M3GNA4G2S2 Mature (KLMA_30164_Mature)
   KLMA 30164 GPI G6 M8 GNG M3GNA4G2S2[Golgi] → KLMA 30164 GPI G6 M8 GNG M3GNA4G2S2 mature[Golgi]  (Golgi)

5123. KLMA 30194 M9 ERAD2B (KLMA_30194_ERAD2B)
   KLMA_30194_M9_misf → KLMA_30194_M9_misf_G1  (endoplasmic reticulum)

5124. KLMA 30194 M9 GPImisfoldII (KLMA_30194_ERAD5B)
   KLMA_30194_M9_misf_G3 → KLMA_30194_M9_misf_G4  (endoplasmic reticulum)

5125. KLMA_30194_M9_Survaliancecplx formation of misfoled protein_Yos9p_Hrd3p_Hrd1p_Usa1p_Der1p (KLMA_30194_ERADL_sec_Cue1p_Ubc6p_Ubc7p_Yos9p_Hrd1p_Hrd3p_Der1p_Usa1p_complex)
   KLMA_30194_M9_misf_G4 → KLMA_30194_M9_misf_G5  (endoplasmic reticulum)

5126. KLMA_30194_degradation_misfolding_c
   KLMA 30194 misfolding → KLMA 30194 subunit  (cytoplasm)

5127. r_KLMA_30194_subunit_degradation
   1196 ATP + 1196 H2O + KLMA 30194 subunit → 1196 H+ + 1196 ADP + 1196 phosphate + 42 L-glycine + 95 L-serine + 70 L-glutamate + 24 L-glutamine + 71 L-aspartate + 33 L-alanine + 44 L-asparagine + 53 L-arginine + 45 L-threonine + 12 L-cysteine + 9 L-tryptophan + 23 L-methionine + 85 L-leucine + 56 L-valine + 57 L-isoleucine + 64 L-lysine + 38 L-proline + 19 L-histidine + 47 L-phenylalanine + 34 L-tyrosine  (cytoplasm)

5128. KLMA 30194 M9 cycle accumulation (KLMA_30194_cycle_accumulation)
   KLMA_30194_M9_misf → KLMA_30194_M9_misf2  (endoplasmic reticulum)

5129. KLMA 30194 M8 GLNG Golgi N linked glycosylation I sec ManI complex (KLMA_30194_GLNG_Golgi_N_linked_glycosylation_I_sec_ManI_complex)
   18 H2O[Golgi] + KLMA 30194 M8[Golgi] → 18 D-mannose[Golgi] + KLMA 30194 M8 M5[Golgi]  (Golgi)

5130. KLMA 30194 M8 GLNG Golgi N linked glycosylation II sec ManII complex (KLMA_30194_GLNG_Golgi_N_linked_glycosylation_II_sec_ManII_complex)
   6 H2O[Golgi] + KLMA 30194 M8 M5[Golgi] → 6 D-mannose[Golgi] + KLMA 30194 M8 M3[Golgi]  (Golgi)

5131. KLMA 30194 M8 GLNG Golgi N linked glycosylation III sec GnTI complex (KLMA_30194_GLNG_Golgi_N_linked_glycosylation_III_sec_GnTI_complex)
   6 UDP-N-acetyl-alpha-D-glucosamine[Golgi] + KLMA 30194 M8 M3[Golgi] → 6 UDP[Golgi] + 6 H+[Golgi] + KLMA 30194 M8 GNG M3GNA3[Golgi]  (Golgi)

5132. KLMA 30194 M8 GLNG Golgi N linked glycosylation II sec GnTII complex (KLMA_30194_GLNG_Golgi_N_linked_glycosylation_II_sec_GnTII_complex)
   6 UDP-N-acetyl-alpha-D-glucosamine[Golgi] + KLMA 30194 M8 GNG M3GNA3[Golgi] → 6 UDP[Golgi] + 6 H+[Golgi] + KLMA 30194 M8 GNG M3GNA4[Golgi]  (Golgi)

5133. KLMA 30194 M8 GLNG Golgi N linked glycosylation II sec GalT complex (KLMA_30194_GLNG_Golgi_N_linked_glycosylation_II_sec_GalT_complex)
   12 UDP-D-galactose[Golgi] + KLMA 30194 M8 GNG M3GNA4[Golgi] → 12 UDP[Golgi] + KLMA 30194 M8 GNG M3GNA4G2[Golgi]  (Golgi)

5134. KLMA 30194 M8 GLNG Golgi N linked glycosylation II sec SiaT complex (KLMA_30194_GLNG_Golgi_N_linked_glycosylation_II_sec_SiaT_complex)
   12 CMP-N-acetylneuraminate[Golgi] + KLMA 30194 M8 GNG M3GNA4G2[Golgi] → 12 CMP[Golgi] + KLMA 30194 M8 GNG M3GNA4G2S2[Golgi]  (Golgi)

5135. KLMA_30194_M8_GNG_M3GNA4G2S2 Mature (KLMA_30194_Mature)
   KLMA 30194 M8 GNG M3GNA4G2S2[Golgi] → KLMA 30194 M8 GNG M3GNA4G2S2 mature[Golgi]  (Golgi)

5136. KLMA_30196 folding into m (KLMA_30196_folding_m)
   KLMA 30196 peptide → KLMA 30196 folding  (mitochondrion)

5137. KLMA_30196 Misfolding (KLMA_30196_misfold_m)
   KLMA 30196 folding → KLMA 30196 misfolding  (mitochondrion)

5138. KLMA_30196 Misfolding (KLMA_30196_degradation_misfolding_m)
   KLMA 30196 misfolding → KLMA 30196 subunit  (mitochondrion)

5139. KLMA 30204 M9 ERAD2B (KLMA_30204_ERAD2B)
   KLMA_30204_M9_misf → KLMA_30204_M9_misf_G1  (endoplasmic reticulum)

5140. KLMA 30204 M9 GPImisfoldII (KLMA_30204_ERAD5B)
   KLMA_30204_M9_misf_G3 → KLMA_30204_M9_misf_G4  (endoplasmic reticulum)

5141. KLMA 30204 M9 sec Cue1p Ubc6p Ubc7p Hrd1p Hrd3p Der1p complex (KLMA_30204_ERADM_sec_Cue1p_Ubc6p_Ubc7p_Hrd1p_Hrd3p_Der1p_complex)
   KLMA_30204_M9_misf_G4 → KLMA_30204_M9_misf_G5  (endoplasmic reticulum)

5142. KLMA 30204 M9 ERADM2 sec Cue1p Ubc6p Ubc7p Doa10p complex (KLMA_30204_ERADM2_sec_Cue1p_Ubc6p_Ubc7p_Doa10p_complex)
   KLMA_30204_M9_misf_G4 → KLMA_30204_M9_misf_G5  (endoplasmic reticulum)

5143. KLMA_30204_degradation_misfolding_c
   KLMA 30204 misfolding → KLMA 30204 subunit  (cytoplasm)

5144. r_KLMA_30204_subunit_degradation
   622 ATP + 622 H2O + KLMA 30204 subunit → 622 H+ + 622 ADP + 622 phosphate + 39 L-glycine + 23 L-serine + 27 L-glutamate + 9 L-glutamine + 27 L-aspartate + 31 L-alanine + 25 L-asparagine + 23 L-arginine + 19 L-threonine + 7 L-cysteine + 2 L-tryptophan + 11 L-methionine + 47 L-leucine + 46 L-valine + 35 L-isoleucine + 31 L-lysine + 27 L-proline + 9 L-histidine + 26 L-phenylalanine + 16 L-tyrosine  (cytoplasm)

5145. KLMA 30204 M9 cycle accumulation (KLMA_30204_cycle_accumulation)
   KLMA_30204_M9_misf → KLMA_30204_M9_misf2  (endoplasmic reticulum)

5146. KLMA 30204 M8 GLNG Golgi N linked glycosylation I sec ManI complex (KLMA_30204_GLNG_Golgi_N_linked_glycosylation_I_sec_ManI_complex)
   3 H2O[Golgi] + KLMA 30204 M8[Golgi] → 3 D-mannose[Golgi] + KLMA 30204 M8 M5[Golgi]  (Golgi)

5147. KLMA 30204 M8 GLNG Golgi N linked glycosylation II sec ManII complex (KLMA_30204_GLNG_Golgi_N_linked_glycosylation_II_sec_ManII_complex)
   H2O[Golgi] + KLMA 30204 M8 M5[Golgi] → D-mannose[Golgi] + KLMA 30204 M8 M3[Golgi]  (Golgi)

5148. KLMA 30204 M8 GLNG Golgi N linked glycosylation III sec GnTI complex (KLMA_30204_GLNG_Golgi_N_linked_glycosylation_III_sec_GnTI_complex)
   UDP-N-acetyl-alpha-D-glucosamine[Golgi] + KLMA 30204 M8 M3[Golgi] → UDP[Golgi] + H+[Golgi] + KLMA 30204 M8 GNG M3GNA3[Golgi]  (Golgi)

5149. KLMA 30204 M8 GLNG Golgi N linked glycosylation II sec GnTII complex (KLMA_30204_GLNG_Golgi_N_linked_glycosylation_II_sec_GnTII_complex)
   UDP-N-acetyl-alpha-D-glucosamine[Golgi] + KLMA 30204 M8 GNG M3GNA3[Golgi] → UDP[Golgi] + H+[Golgi] + KLMA 30204 M8 GNG M3GNA4[Golgi]  (Golgi)

5150. KLMA 30204 M8 GLNG Golgi N linked glycosylation II sec GalT complex (KLMA_30204_GLNG_Golgi_N_linked_glycosylation_II_sec_GalT_complex)
   2 UDP-D-galactose[Golgi] + KLMA 30204 M8 GNG M3GNA4[Golgi] → 2 UDP[Golgi] + KLMA 30204 M8 GNG M3GNA4G2[Golgi]  (Golgi)

5151. KLMA 30204 M8 GLNG Golgi N linked glycosylation II sec SiaT complex (KLMA_30204_GLNG_Golgi_N_linked_glycosylation_II_sec_SiaT_complex)
   2 CMP-N-acetylneuraminate[Golgi] + KLMA 30204 M8 GNG M3GNA4G2[Golgi] → 2 CMP[Golgi] + KLMA 30204 M8 GNG M3GNA4G2S2[Golgi]  (Golgi)

5152. KLMA_30204_M8_GNG_M3GNA4G2S2 Mature (KLMA_30204_Mature)
   KLMA 30204 M8 GNG M3GNA4G2S2[Golgi] → KLMA 30204 M8 GNG M3GNA4G2S2 mature[Golgi]  (Golgi)

5153. KLMA_30208_ERAD2B
   KLMA_30208_misf → KLMA_30208_misf_G1  (endoplasmic reticulum)

5154. KLMA_30208_ER no real function3 (KLMA_30208_ERAD3B)
   KLMA_30208_misf_G1 → KLMA_30208_misf_G2  (endoplasmic reticulum)

5155. KLMA_30208_ER no real function4 (KLMA_30208_ERAD4B)
   KLMA_30208_misf_G2 → KLMA_30208_misf_G3  (endoplasmic reticulum)

5156. KLMA 30208 GPImisfoldII (KLMA_30208_ERAD5B)
   KLMA_30208_misf_G3 → KLMA_30208_misf_G4  (endoplasmic reticulum)

5157. KLMA_30208_Survaliancecplx formation of misfoled protein_Yos9p_Hrd3p_Hrd1p_Usa1p_Der1p (KLMA_30208_ERADL_sec_Cue1p_Ubc6p_Ubc7p_Yos9p_Hrd1p_Hrd3p_Der1p_Usa1p_complex)
   KLMA_30208_misf_G4 → KLMA_30208_misf_G5  (endoplasmic reticulum)

5158. KLMA 30208 ERAD sec Dsk2p Rad23p Uba1p complex (KLMA_30208_ERAD7C_sec_Dsk2p_Rad23p_Uba1p_complex)
   KLMA 30208 misf G6 → KLMA 30208 misfolding  (cytoplasm)

5159. KLMA_30208_degradation_misfolding_c
   KLMA 30208 misfolding → KLMA 30208 subunit  (cytoplasm)

5160. r_KLMA_30208_subunit_degradation
   141 ATP + 141 H2O + KLMA 30208 subunit → 141 H+ + 141 ADP + 141 phosphate + 7 L-glycine + 11 L-serine + 5 L-glutamate + 3 L-glutamine + 8 L-aspartate + 4 L-alanine + 8 L-asparagine + 4 L-arginine + 8 L-threonine + L-cysteine + 2 L-tryptophan + 4 L-methionine + 10 L-leucine + 5 L-valine + 6 L-isoleucine + 9 L-lysine + L-proline + 2 L-histidine + 10 L-phenylalanine + 2 L-tyrosine  (cytoplasm)

5161. KLMA_30208_cycle_accumulation
   KLMA_30208_misf → KLMA_30208_misf2  (endoplasmic reticulum)

5162. KLMA_30208 Mature (KLMA_30208_Mature)
   KLMA_30208[Golgi] → KLMA 30208 mature[Golgi]  (Golgi)

5163. KLMA_30221_ERAD2B
   KLMA_30221_misf → KLMA_30221_misf_G1  (endoplasmic reticulum)

5164. KLMA_30221_ER no real function3 (KLMA_30221_ERAD3B)
   KLMA_30221_misf_G1 → KLMA_30221_misf_G2  (endoplasmic reticulum)

5165. KLMA_30221_ER no real function4 (KLMA_30221_ERAD4B)
   KLMA_30221_misf_G2 → KLMA_30221_misf_G3  (endoplasmic reticulum)

5166. KLMA 30221 GPImisfoldII (KLMA_30221_ERAD5B)
   KLMA_30221_misf_G3 → KLMA_30221_misf_G4  (endoplasmic reticulum)

5167. KLMA 30221 sec Cue1p Ubc6p Ubc7p Hrd1p Hrd3p Der1p complex (KLMA_30221_ERADM_sec_Cue1p_Ubc6p_Ubc7p_Hrd1p_Hrd3p_Der1p_complex)
   KLMA_30221_misf_G4 → KLMA_30221_misf_G5  (endoplasmic reticulum)

5168. KLMA_30221_ERADM2_sec_Cue1p_Ubc6p_Ubc7p_Doa10p_complex
   KLMA_30221_misf_G4 → KLMA_30221_misf_G5  (endoplasmic reticulum)

5169. KLMA 30221 ERAD sec Dsk2p Rad23p Uba1p complex (KLMA_30221_ERAD7C_sec_Dsk2p_Rad23p_Uba1p_complex)
   KLMA 30221 misf G6 → KLMA 30221 misfolding  (cytoplasm)

5170. KLMA_30221_degradation_misfolding_c
   KLMA 30221 misfolding → KLMA 30221 subunit  (cytoplasm)

5171. r_KLMA_30221_subunit_degradation
   673 ATP + 673 H2O + KLMA 30221 subunit → 673 H+ + 673 ADP + 673 phosphate + 18 L-glycine + 37 L-serine + 27 L-glutamate + 14 L-glutamine + 43 L-aspartate + 20 L-alanine + 23 L-asparagine + 26 L-arginine + 28 L-threonine + 2 L-cysteine + 16 L-tryptophan + 20 L-methionine + 50 L-leucine + 34 L-valine + 28 L-isoleucine + 33 L-lysine + 23 L-proline + 25 L-histidine + 34 L-phenylalanine + 18 L-tyrosine  (cytoplasm)

5172. KLMA_30221_cycle_accumulation
   KLMA_30221_misf → KLMA_30221_misf2  (endoplasmic reticulum)

5173. KLMA_30221 Mature (KLMA_30221_Mature)
   KLMA_30221[Golgi] → KLMA 30221 mature[Golgi]  (Golgi)

5174. KLMA_30221_mature_GLER3_final demand (KLMA_30221_GLER3_Final_demand)
   KLMA_30221_mature → KLMA_30221_folding  (endoplasmic reticulum)

5175. KLMA_30224 folding into n (KLMA_30224_folding_n)
   KLMA 30224 peptide → KLMA 30224 folding  (nucleus)

5176. KLMA_30224 Misfolding (KLMA_30224_misfold_n)
   KLMA 30224 folding → KLMA 30224 misfolding  (nucleus)

5177. KLMA_30224 Misfolding (KLMA_30224_degradation_misfolding_n)
   KLMA 30224 misfolding → KLMA 30224 subunit  (nucleus)

5178. KLMA 30233 M9 ERAD2B (KLMA_30233_ERAD2B)
   KLMA_30233_M9_misf → KLMA_30233_M9_misf_G1  (endoplasmic reticulum)

5179. KLMA 30233 M9 GPImisfoldII (KLMA_30233_ERAD5B)
   KLMA_30233_M9_misf_G3 → KLMA_30233_M9_misf_G4  (endoplasmic reticulum)

5180. KLMA 30233 M9 sec Cue1p Ubc6p Ubc7p Hrd1p Hrd3p Der1p complex (KLMA_30233_ERADM_sec_Cue1p_Ubc6p_Ubc7p_Hrd1p_Hrd3p_Der1p_complex)
   KLMA_30233_M9_misf_G4 → KLMA_30233_M9_misf_G5  (endoplasmic reticulum)

5181. KLMA 30233 M9 ERADM2 sec Cue1p Ubc6p Ubc7p Doa10p complex (KLMA_30233_ERADM2_sec_Cue1p_Ubc6p_Ubc7p_Doa10p_complex)
   KLMA_30233_M9_misf_G4 → KLMA_30233_M9_misf_G5  (endoplasmic reticulum)

5182. KLMA_30233_degradation_misfolding_c
   KLMA 30233 misfolding → KLMA 30233 subunit  (cytoplasm)

5183. r_KLMA_30233_subunit_degradation
   941 ATP + 941 H2O + KLMA 30233 subunit → 941 H+ + 941 ADP + 941 phosphate + 50 L-glycine + 50 L-serine + 29 L-glutamate + 17 L-glutamine + 37 L-aspartate + 37 L-alanine + 35 L-asparagine + 28 L-arginine + 40 L-threonine + 11 L-cysteine + 24 L-tryptophan + 24 L-methionine + 75 L-leucine + 51 L-valine + 40 L-isoleucine + 37 L-lysine + 35 L-proline + 20 L-histidine + 49 L-phenylalanine + 36 L-tyrosine  (cytoplasm)

5184. KLMA 30233 M9 cycle accumulation (KLMA_30233_cycle_accumulation)
   KLMA_30233_M9_misf → KLMA_30233_M9_misf2  (endoplasmic reticulum)

5185. KLMA 30233 M8 GLNG Golgi N linked glycosylation I sec ManI complex (KLMA_30233_GLNG_Golgi_N_linked_glycosylation_I_sec_ManI_complex)
   9 H2O[Golgi] + KLMA 30233 M8[Golgi] → 9 D-mannose[Golgi] + KLMA 30233 M8 M5[Golgi]  (Golgi)

5186. KLMA 30233 M8 GLNG Golgi N linked glycosylation II sec ManII complex (KLMA_30233_GLNG_Golgi_N_linked_glycosylation_II_sec_ManII_complex)
   3 H2O[Golgi] + KLMA 30233 M8 M5[Golgi] → 3 D-mannose[Golgi] + KLMA 30233 M8 M3[Golgi]  (Golgi)

5187. KLMA 30233 M8 GLNG Golgi N linked glycosylation III sec GnTI complex (KLMA_30233_GLNG_Golgi_N_linked_glycosylation_III_sec_GnTI_complex)
   3 UDP-N-acetyl-alpha-D-glucosamine[Golgi] + KLMA 30233 M8 M3[Golgi] → 3 UDP[Golgi] + 3 H+[Golgi] + KLMA 30233 M8 GNG M3GNA3[Golgi]  (Golgi)

5188. KLMA 30233 M8 GLNG Golgi N linked glycosylation II sec GnTII complex (KLMA_30233_GLNG_Golgi_N_linked_glycosylation_II_sec_GnTII_complex)
   3 UDP-N-acetyl-alpha-D-glucosamine[Golgi] + KLMA 30233 M8 GNG M3GNA3[Golgi] → 3 UDP[Golgi] + 3 H+[Golgi] + KLMA 30233 M8 GNG M3GNA4[Golgi]  (Golgi)

5189. KLMA 30233 M8 GLNG Golgi N linked glycosylation II sec GalT complex (KLMA_30233_GLNG_Golgi_N_linked_glycosylation_II_sec_GalT_complex)
   6 UDP-D-galactose[Golgi] + KLMA 30233 M8 GNG M3GNA4[Golgi] → 6 UDP[Golgi] + KLMA 30233 M8 GNG M3GNA4G2[Golgi]  (Golgi)

5190. KLMA 30233 M8 GLNG Golgi N linked glycosylation II sec SiaT complex (KLMA_30233_GLNG_Golgi_N_linked_glycosylation_II_sec_SiaT_complex)
   6 CMP-N-acetylneuraminate[Golgi] + KLMA 30233 M8 GNG M3GNA4G2[Golgi] → 6 CMP[Golgi] + KLMA 30233 M8 GNG M3GNA4G2S2[Golgi]  (Golgi)

5191. KLMA_30233_M8_GNG_M3GNA4G2S2 Mature (KLMA_30233_Mature)
   KLMA 30233 M8 GNG M3GNA4G2S2[Golgi] → KLMA 30233 M8 GNG M3GNA4G2S2 mature[Golgi]  (Golgi)

5192. KLMA 30234 GPI G6 M9 ERAD2B (KLMA_30234_ERAD2B)
   KLMA_30234_GPI_G6_M9_misf → KLMA_30234_GPI_G6_M9_misf_G1  (endoplasmic reticulum)

5193. KLMA_30234_GPI_G6_M9_Survaliancecplx formation of misfoled protein_Yos9p_Hrd3p_Hrd1p_Usa1p_Der1p (KLMA_30234_ERADL_sec_Cue1p_Ubc6p_Ubc7p_Yos9p_Hrd1p_Hrd3p_Der1p_Usa1p_complex)
   KLMA_30234_GPI_G6_M9_misf_G4 → KLMA_30234_GPI_G6_M9_misf_G5  (endoplasmic reticulum)

5194. KLMA_30234_degradation_misfolding_c
   KLMA 30234 misfolding → KLMA 30234 subunit  (cytoplasm)

5195. r_KLMA_30234_subunit_degradation
   530 ATP + 530 H2O + KLMA 30234 subunit → 530 H+ + 530 ADP + 530 phosphate + 20 L-glycine + 39 L-serine + 13 L-glutamate + 12 L-glutamine + 14 L-aspartate + 25 L-alanine + 19 L-asparagine + 12 L-arginine + 24 L-threonine + 4 L-cysteine + 7 L-tryptophan + 11 L-methionine + 53 L-leucine + 38 L-valine + 39 L-isoleucine + 11 L-lysine + 8 L-proline + 10 L-histidine + 36 L-phenylalanine + 14 L-tyrosine  (cytoplasm)

5196. KLMA 30234 GPI G6 M9 cycle accumulation (KLMA_30234_cycle_accumulation)
   KLMA_30234_GPI_G6_M9_misf → KLMA_30234_GPI_G6_M9_misf2  (endoplasmic reticulum)

5197. KLMA 30234 GPI G6 M8 GLNG Golgi N linked glycosylation I sec ManI complex (KLMA_30234_GLNG_Golgi_N_linked_glycosylation_I_sec_ManI_complex)
   3 H2O[Golgi] + KLMA 30234 GPI G6 M8[Golgi] → 3 D-mannose[Golgi] + KLMA 30234 GPI G6 M8 M5[Golgi]  (Golgi)

5198. KLMA 30234 GPI G6 M8 GLNG Golgi N linked glycosylation II sec ManII complex (KLMA_30234_GLNG_Golgi_N_linked_glycosylation_II_sec_ManII_complex)
   H2O[Golgi] + KLMA 30234 GPI G6 M8 M5[Golgi] → D-mannose[Golgi] + KLMA 30234 GPI G6 M8 M3[Golgi]  (Golgi)

5199. KLMA 30234 GPI G6 M8 GLNG Golgi N linked glycosylation III sec GnTI complex (KLMA_30234_GLNG_Golgi_N_linked_glycosylation_III_sec_GnTI_complex)
   UDP-N-acetyl-alpha-D-glucosamine[Golgi] + KLMA 30234 GPI G6 M8 M3[Golgi] → UDP[Golgi] + H+[Golgi] + KLMA 30234 GPI G6 M8 GNG M3GNA3[Golgi]  (Golgi)

5200. KLMA 30234 GPI G6 M8 GLNG Golgi N linked glycosylation II sec GnTII complex (KLMA_30234_GLNG_Golgi_N_linked_glycosylation_II_sec_GnTII_complex)
   UDP-N-acetyl-alpha-D-glucosamine[Golgi] + KLMA 30234 GPI G6 M8 GNG M3GNA3[Golgi] → UDP[Golgi] + H+[Golgi] + KLMA 30234 GPI G6 M8 GNG M3GNA4[Golgi]  (Golgi)

5201. KLMA 30234 GPI G6 M8 GLNG Golgi N linked glycosylation II sec GalT complex (KLMA_30234_GLNG_Golgi_N_linked_glycosylation_II_sec_GalT_complex)
   2 UDP-D-galactose[Golgi] + KLMA 30234 GPI G6 M8 GNG M3GNA4[Golgi] → 2 UDP[Golgi] + KLMA 30234 GPI G6 M8 GNG M3GNA4G2[Golgi]  (Golgi)

5202. KLMA 30234 GPI G6 M8 GLNG Golgi N linked glycosylation II sec SiaT complex (KLMA_30234_GLNG_Golgi_N_linked_glycosylation_II_sec_SiaT_complex)
   2 CMP-N-acetylneuraminate[Golgi] + KLMA 30234 GPI G6 M8 GNG M3GNA4G2[Golgi] → 2 CMP[Golgi] + KLMA 30234 GPI G6 M8 GNG M3GNA4G2S2[Golgi]  (Golgi)

5203. KLMA_30234_GPI_G6_M8_GNG_M3GNA4G2S2 Mature (KLMA_30234_Mature)
   KLMA 30234 GPI G6 M8 GNG M3GNA4G2S2[Golgi] → KLMA 30234 GPI G6 M8 GNG M3GNA4G2S2 mature[Golgi]  (Golgi)

5204. KLMA_30243 folding into m (KLMA_30243_folding_m)
   KLMA 30243 peptide → KLMA 30243 folding  (mitochondrion)

5205. KLMA_30243 Misfolding (KLMA_30243_misfold_m)
   KLMA 30243 folding → KLMA 30243 misfolding  (mitochondrion)

5206. KLMA_30243 Misfolding (KLMA_30243_degradation_misfolding_m)
   KLMA 30243 misfolding → KLMA 30243 subunit  (mitochondrion)

5207. KLMA 30247 OG M1 M9 ERAD2B (KLMA_30247_ERAD2B)
   KLMA_30247_OG_M1_M9_misf → KLMA_30247_OG_M1_M9_misf_G1  (endoplasmic reticulum)

5208. KLMA 30247 OG M1 M9 GPImisfoldII (KLMA_30247_ERAD5B)
   KLMA_30247_OG_M1_M9_misf_G3 → KLMA_30247_OG_M1_M9_misf_G4  (endoplasmic reticulum)

5209. KLMA 30247 OG M1 M9 sec Cue1p Ubc6p Ubc7p Hrd1p Hrd3p Der1p complex (KLMA_30247_ERADM_sec_Cue1p_Ubc6p_Ubc7p_Hrd1p_Hrd3p_Der1p_complex)
   KLMA_30247_OG_M1_M9_misf_G4 → KLMA_30247_OG_M1_M9_misf_G5  (endoplasmic reticulum)

5210. KLMA 30247 OG M1 M9 ERADM2 sec Cue1p Ubc6p Ubc7p Doa10p complex (KLMA_30247_ERADM2_sec_Cue1p_Ubc6p_Ubc7p_Doa10p_complex)
   KLMA_30247_OG_M1_M9_misf_G4 → KLMA_30247_OG_M1_M9_misf_G5  (endoplasmic reticulum)

5211. KLMA_30247_degradation_misfolding_c
   KLMA 30247 misfolding → KLMA 30247 subunit  (cytoplasm)

5212. r_KLMA_30247_subunit_degradation
   962 ATP + 962 H2O + KLMA 30247 subunit → 962 H+ + 962 ADP + 962 phosphate + 33 L-glycine + 57 L-serine + 46 L-glutamate + 20 L-glutamine + 40 L-aspartate + 43 L-alanine + 34 L-asparagine + 43 L-arginine + 44 L-threonine + 11 L-cysteine + 8 L-tryptophan + 19 L-methionine + 67 L-leucine + 62 L-valine + 39 L-isoleucine + 54 L-lysine + 44 L-proline + 16 L-histidine + 33 L-phenylalanine + 28 L-tyrosine  (cytoplasm)

5213. KLMA 30247 OG M1 M9 cycle accumulation (KLMA_30247_cycle_accumulation)
   KLMA_30247_OG_M1_M9_misf → KLMA_30247_OG_M1_M9_misf2  (endoplasmic reticulum)

5214. KLMA 30247 OG M1 M8 GLNG Golgi N linked glycosylation I sec ManI complex (KLMA_30247_GLNG_Golgi_N_linked_glycosylation_I_sec_ManI_complex)
   9 H2O[Golgi] + KLMA 30247 OG M1 M8[Golgi] → 9 D-mannose[Golgi] + KLMA 30247 OG M1 M8 M5[Golgi]  (Golgi)

5215. KLMA 30247 OG M1 M8 GLNG Golgi N linked glycosylation II sec ManII complex (KLMA_30247_GLNG_Golgi_N_linked_glycosylation_II_sec_ManII_complex)
   3 H2O[Golgi] + KLMA 30247 OG M1 M8 M5[Golgi] → 3 D-mannose[Golgi] + KLMA 30247 OG M1 M8 M3[Golgi]  (Golgi)

5216. KLMA 30247 OG M1 M8 GLNG Golgi N linked glycosylation III sec GnTI complex (KLMA_30247_GLNG_Golgi_N_linked_glycosylation_III_sec_GnTI_complex)
   3 UDP-N-acetyl-alpha-D-glucosamine[Golgi] + KLMA 30247 OG M1 M8 M3[Golgi] → 3 UDP[Golgi] + 3 H+[Golgi] + KLMA 30247 OG M1 M8 GNG M3GNA3[Golgi]  (Golgi)

5217. KLMA 30247 OG M1 M8 GLNG Golgi N linked glycosylation II sec GnTII complex (KLMA_30247_GLNG_Golgi_N_linked_glycosylation_II_sec_GnTII_complex)
   3 UDP-N-acetyl-alpha-D-glucosamine[Golgi] + KLMA 30247 OG M1 M8 GNG M3GNA3[Golgi] → 3 UDP[Golgi] + 3 H+[Golgi] + KLMA 30247 OG M1 M8 GNG M3GNA4[Golgi]  (Golgi)

5218. KLMA 30247 OG M1 M8 GLNG Golgi N linked glycosylation II sec GalT complex (KLMA_30247_GLNG_Golgi_N_linked_glycosylation_II_sec_GalT_complex)
   6 UDP-D-galactose[Golgi] + KLMA 30247 OG M1 M8 GNG M3GNA4[Golgi] → 6 UDP[Golgi] + KLMA 30247 OG M1 M8 GNG M3GNA4G2[Golgi]  (Golgi)

5219. KLMA 30247 OG M1 M8 GLNG Golgi N linked glycosylation II sec SiaT complex (KLMA_30247_GLNG_Golgi_N_linked_glycosylation_II_sec_SiaT_complex)
   6 CMP-N-acetylneuraminate[Golgi] + KLMA 30247 OG M1 M8 GNG M3GNA4G2[Golgi] → 6 CMP[Golgi] + KLMA 30247 OG M1 M8 GNG M3GNA4G2S2[Golgi]  (Golgi)

5220. KLMA 30247 OG M1 M8 GNG M3GNA4G2S2 GLOG Golgi O linked manosylation I sec Kre2p ktr1p ktr3p complex (KLMA_30247_GLOG_Golgi_O_linked_manosylation_I_sec_Kre2p_ktr1p_ktr3p_complex)
   3 GDP-alpha-D-mannose[Golgi] + KLMA 30247 OG M1 M8 GNG M3GNA4G2S2[Golgi] → 3 GDP[Golgi] + KLMA 30247 OG M1 M8 GNG M3GNA4G2S2 GOG G1[Golgi]  (Golgi)

5221. KLMA 30247 OG M1 M8 GNG M3GNA4G2S2 GLOG Golgi O linked manosylation II sec Mnn1p complex (KLMA_30247_GLOG_Golgi_O_linked_manosylation_II_sec_Mnn1p_complex)
   2 GDP-alpha-D-mannose[Golgi] + KLMA 30247 OG M1 M8 GNG M3GNA4G2S2 GOG G1[Golgi] → 2 GDP[Golgi] + KLMA 30247 OG M1 M8 GNG M3GNA4G2S2 GOG G2[Golgi]  (Golgi)

5222. KLMA_30247_OG_M1_M8_GNG_M3GNA4G2S2_GOG_G2 Mature (KLMA_30247_Mature)
   KLMA 30247 OG M1 M8 GNG M3GNA4G2S2 GOG G2[Golgi] → KLMA 30247 OG M1 M8 GNG M3GNA4G2S2 GOG G2 mature[Golgi]  (Golgi)

5223. KLMA_30247_OG_M1_M8_GNG_M3GNA4G2S2_GOG_G2_mature_GLER3_final demand (KLMA_30247_GLER3_Final_demand)
   KLMA_30247_mature → KLMA_30247_folding  (endoplasmic reticulum)

5224. KLMA_30267_ERAD2B
   KLMA_30267_misf → KLMA_30267_misf_G1  (endoplasmic reticulum)

5225. KLMA_30267_ER no real function3 (KLMA_30267_ERAD3B)
   KLMA_30267_misf_G1 → KLMA_30267_misf_G2  (endoplasmic reticulum)

5226. KLMA_30267_ER no real function4 (KLMA_30267_ERAD4B)
   KLMA_30267_misf_G2 → KLMA_30267_misf_G3  (endoplasmic reticulum)

5227. KLMA 30267 GPImisfoldII (KLMA_30267_ERAD5B)
   KLMA_30267_misf_G3 → KLMA_30267_misf_G4  (endoplasmic reticulum)

5228. KLMA_30267_Survaliancecplx formation of misfoled protein_Yos9p_Hrd3p_Hrd1p_Usa1p_Der1p (KLMA_30267_ERADL_sec_Cue1p_Ubc6p_Ubc7p_Yos9p_Hrd1p_Hrd3p_Der1p_Usa1p_complex)
   KLMA_30267_misf_G4 → KLMA_30267_misf_G5  (endoplasmic reticulum)

5229. KLMA 30267 ERAD sec Dsk2p Rad23p Uba1p complex (KLMA_30267_ERAD7C_sec_Dsk2p_Rad23p_Uba1p_complex)
   KLMA 30267 misf G6 → KLMA 30267 misfolding  (cytoplasm)

5230. KLMA_30267_degradation_misfolding_c
   KLMA 30267 misfolding → KLMA 30267 subunit  (cytoplasm)

5231. r_KLMA_30267_subunit_degradation
   352 ATP + 352 H2O + KLMA 30267 subunit → 352 H+ + 352 ADP + 352 phosphate + 22 L-glycine + 14 L-serine + 16 L-glutamate + 6 L-glutamine + 16 L-aspartate + 34 L-alanine + 9 L-asparagine + 14 L-arginine + 13 L-threonine + 3 L-cysteine + 5 L-tryptophan + 7 L-methionine + 21 L-leucine + 18 L-valine + 11 L-isoleucine + 13 L-lysine + 21 L-proline + 8 L-histidine + 8 L-phenylalanine + 13 L-tyrosine  (cytoplasm)

5232. KLMA_30267_cycle_accumulation
   KLMA_30267_misf → KLMA_30267_misf2  (endoplasmic reticulum)

5233. KLMA_30267 Mature (KLMA_30267_Mature)
   KLMA_30267[Golgi] → KLMA 30267 mature[Golgi]  (Golgi)

5234. KLMA 30269 M9 ERAD2B (KLMA_30269_ERAD2B)
   KLMA_30269_M9_misf → KLMA_30269_M9_misf_G1  (endoplasmic reticulum)

5235. KLMA 30269 M9 GPImisfoldII (KLMA_30269_ERAD5B)
   KLMA_30269_M9_misf_G3 → KLMA_30269_M9_misf_G4  (endoplasmic reticulum)

5236. KLMA 30269 M9 sec Cue1p Ubc6p Ubc7p Hrd1p Hrd3p Der1p complex (KLMA_30269_ERADM_sec_Cue1p_Ubc6p_Ubc7p_Hrd1p_Hrd3p_Der1p_complex)
   KLMA_30269_M9_misf_G4 → KLMA_30269_M9_misf_G5  (endoplasmic reticulum)

5237. KLMA 30269 M9 ERADM2 sec Cue1p Ubc6p Ubc7p Doa10p complex (KLMA_30269_ERADM2_sec_Cue1p_Ubc6p_Ubc7p_Doa10p_complex)
   KLMA_30269_M9_misf_G4 → KLMA_30269_M9_misf_G5  (endoplasmic reticulum)

5238. KLMA_30269_degradation_misfolding_c
   KLMA 30269 misfolding → KLMA 30269 subunit  (cytoplasm)

5239. r_KLMA_30269_subunit_degradation
   702 ATP + 702 H2O + KLMA 30269 subunit → 702 H+ + 702 ADP + 702 phosphate + 20 L-glycine + 36 L-serine + 8 L-glutamate + 17 L-glutamine + 20 L-aspartate + 29 L-alanine + 17 L-asparagine + 19 L-arginine + 33 L-threonine + 8 L-cysteine + 15 L-tryptophan + 9 L-methionine + 79 L-leucine + 45 L-valine + 37 L-isoleucine + 23 L-lysine + 26 L-proline + 7 L-histidine + 64 L-phenylalanine + 29 L-tyrosine  (cytoplasm)

5240. KLMA 30269 M9 cycle accumulation (KLMA_30269_cycle_accumulation)
   KLMA_30269_M9_misf → KLMA_30269_M9_misf2  (endoplasmic reticulum)

5241. KLMA 30269 M8 GLNG Golgi N linked glycosylation I sec ManI complex (KLMA_30269_GLNG_Golgi_N_linked_glycosylation_I_sec_ManI_complex)
   6 H2O[Golgi] + KLMA 30269 M8[Golgi] → 6 D-mannose[Golgi] + KLMA 30269 M8 M5[Golgi]  (Golgi)

5242. KLMA 30269 M8 GLNG Golgi N linked glycosylation II sec ManII complex (KLMA_30269_GLNG_Golgi_N_linked_glycosylation_II_sec_ManII_complex)
   2 H2O[Golgi] + KLMA 30269 M8 M5[Golgi] → 2 D-mannose[Golgi] + KLMA 30269 M8 M3[Golgi]  (Golgi)

5243. KLMA 30269 M8 GLNG Golgi N linked glycosylation III sec GnTI complex (KLMA_30269_GLNG_Golgi_N_linked_glycosylation_III_sec_GnTI_complex)
   2 UDP-N-acetyl-alpha-D-glucosamine[Golgi] + KLMA 30269 M8 M3[Golgi] → 2 UDP[Golgi] + 2 H+[Golgi] + KLMA 30269 M8 GNG M3GNA3[Golgi]  (Golgi)

5244. KLMA 30269 M8 GLNG Golgi N linked glycosylation II sec GnTII complex (KLMA_30269_GLNG_Golgi_N_linked_glycosylation_II_sec_GnTII_complex)
   2 UDP-N-acetyl-alpha-D-glucosamine[Golgi] + KLMA 30269 M8 GNG M3GNA3[Golgi] → 2 UDP[Golgi] + 2 H+[Golgi] + KLMA 30269 M8 GNG M3GNA4[Golgi]  (Golgi)

5245. KLMA 30269 M8 GLNG Golgi N linked glycosylation II sec GalT complex (KLMA_30269_GLNG_Golgi_N_linked_glycosylation_II_sec_GalT_complex)
   4 UDP-D-galactose[Golgi] + KLMA 30269 M8 GNG M3GNA4[Golgi] → 4 UDP[Golgi] + KLMA 30269 M8 GNG M3GNA4G2[Golgi]  (Golgi)

5246. KLMA 30269 M8 GLNG Golgi N linked glycosylation II sec SiaT complex (KLMA_30269_GLNG_Golgi_N_linked_glycosylation_II_sec_SiaT_complex)
   4 CMP-N-acetylneuraminate[Golgi] + KLMA 30269 M8 GNG M3GNA4G2[Golgi] → 4 CMP[Golgi] + KLMA 30269 M8 GNG M3GNA4G2S2[Golgi]  (Golgi)

5247. KLMA_30269_M8_GNG_M3GNA4G2S2 Mature (KLMA_30269_Mature)
   KLMA 30269 M8 GNG M3GNA4G2S2[Golgi] → KLMA 30269 M8 GNG M3GNA4G2S2 mature[Golgi]  (Golgi)

5248. KLMA_30274_ERAD2B
   KLMA_30274_misf → KLMA_30274_misf_G1  (endoplasmic reticulum)

5249. KLMA_30274_ER no real function3 (KLMA_30274_ERAD3B)
   KLMA_30274_misf_G1 → KLMA_30274_misf_G2  (endoplasmic reticulum)

5250. KLMA_30274_ER no real function4 (KLMA_30274_ERAD4B)
   KLMA_30274_misf_G2 → KLMA_30274_misf_G3  (endoplasmic reticulum)

5251. KLMA 30274 GPImisfoldII (KLMA_30274_ERAD5B)
   KLMA_30274_misf_G3 → KLMA_30274_misf_G4  (endoplasmic reticulum)

5252. KLMA 30274 sec Cue1p Ubc6p Ubc7p Hrd1p Hrd3p Der1p complex (KLMA_30274_ERADM_sec_Cue1p_Ubc6p_Ubc7p_Hrd1p_Hrd3p_Der1p_complex)
   KLMA_30274_misf_G4 → KLMA_30274_misf_G5  (endoplasmic reticulum)

5253. KLMA_30274_ERADM2_sec_Cue1p_Ubc6p_Ubc7p_Doa10p_complex
   KLMA_30274_misf_G4 → KLMA_30274_misf_G5  (endoplasmic reticulum)

5254. KLMA 30274 ERAD sec Dsk2p Rad23p Uba1p complex (KLMA_30274_ERAD7C_sec_Dsk2p_Rad23p_Uba1p_complex)
   KLMA 30274 misf G6 → KLMA 30274 misfolding  (cytoplasm)

5255. KLMA_30274_degradation_misfolding_c
   KLMA 30274 misfolding → KLMA 30274 subunit  (cytoplasm)

5256. r_KLMA_30274_subunit_degradation
   605 ATP + 605 H2O + KLMA 30274 subunit → 605 H+ + 605 ADP + 605 phosphate + 41 L-glycine + 45 L-serine + 27 L-glutamate + 16 L-glutamine + 27 L-aspartate + 32 L-alanine + 22 L-asparagine + 13 L-arginine + 29 L-threonine + 2 L-cysteine + 2 L-tryptophan + 9 L-methionine + 48 L-leucine + 38 L-valine + 23 L-isoleucine + 38 L-lysine + 17 L-proline + 11 L-histidine + 19 L-phenylalanine + 8 L-tyrosine  (cytoplasm)

5257. KLMA_30274_cycle_accumulation
   KLMA_30274_misf → KLMA_30274_misf2  (endoplasmic reticulum)

5258. KLMA_30274 Mature (KLMA_30274_Mature)
   KLMA_30274[Golgi] → KLMA 30274 mature[Golgi]  (Golgi)

5259. KLMA_30274_mature_GLER3_final demand (KLMA_30274_GLER3_Final_demand)
   KLMA_30274_mature → KLMA_30274_folding  (endoplasmic reticulum)

5260. KLMA 30276 M9 ERAD2B (KLMA_30276_ERAD2B)
   KLMA_30276_M9_misf → KLMA_30276_M9_misf_G1  (endoplasmic reticulum)

5261. KLMA 30276 M9 GPImisfoldII (KLMA_30276_ERAD5B)
   KLMA_30276_M9_misf_G3 → KLMA_30276_M9_misf_G4  (endoplasmic reticulum)

5262. KLMA_30276_M9_Survaliancecplx formation of misfoled protein_Yos9p_Hrd3p_Hrd1p_Usa1p_Der1p (KLMA_30276_ERADL_sec_Cue1p_Ubc6p_Ubc7p_Yos9p_Hrd1p_Hrd3p_Der1p_Usa1p_complex)
   KLMA_30276_M9_misf_G4 → KLMA_30276_M9_misf_G5  (endoplasmic reticulum)

5263. KLMA_30276_degradation_misfolding_c
   KLMA 30276 misfolding → KLMA 30276 subunit  (cytoplasm)

5264. r_KLMA_30276_subunit_degradation
   730 ATP + 730 H2O + KLMA 30276 subunit → 730 H+ + 730 ADP + 730 phosphate + 40 L-glycine + 48 L-serine + 18 L-glutamate + 13 L-glutamine + 12 L-aspartate + 49 L-alanine + 13 L-asparagine + 22 L-arginine + 36 L-threonine + 11 L-cysteine + 14 L-tryptophan + 14 L-methionine + 60 L-leucine + 58 L-valine + 55 L-isoleucine + 31 L-lysine + 14 L-proline + 10 L-histidine + 23 L-phenylalanine + 22 L-tyrosine  (cytoplasm)

5265. KLMA 30276 M9 cycle accumulation (KLMA_30276_cycle_accumulation)
   KLMA_30276_M9_misf → KLMA_30276_M9_misf2  (endoplasmic reticulum)

5266. KLMA 30276 M8 GLNG Golgi N linked glycosylation I sec ManI complex (KLMA_30276_GLNG_Golgi_N_linked_glycosylation_I_sec_ManI_complex)
   3 H2O[Golgi] + KLMA 30276 M8[Golgi] → 3 D-mannose[Golgi] + KLMA 30276 M8 M5[Golgi]  (Golgi)

5267. KLMA 30276 M8 GLNG Golgi N linked glycosylation II sec ManII complex (KLMA_30276_GLNG_Golgi_N_linked_glycosylation_II_sec_ManII_complex)
   H2O[Golgi] + KLMA 30276 M8 M5[Golgi] → D-mannose[Golgi] + KLMA 30276 M8 M3[Golgi]  (Golgi)

5268. KLMA 30276 M8 GLNG Golgi N linked glycosylation III sec GnTI complex (KLMA_30276_GLNG_Golgi_N_linked_glycosylation_III_sec_GnTI_complex)
   UDP-N-acetyl-alpha-D-glucosamine[Golgi] + KLMA 30276 M8 M3[Golgi] → UDP[Golgi] + H+[Golgi] + KLMA 30276 M8 GNG M3GNA3[Golgi]  (Golgi)

5269. KLMA 30276 M8 GLNG Golgi N linked glycosylation II sec GnTII complex (KLMA_30276_GLNG_Golgi_N_linked_glycosylation_II_sec_GnTII_complex)
   UDP-N-acetyl-alpha-D-glucosamine[Golgi] + KLMA 30276 M8 GNG M3GNA3[Golgi] → UDP[Golgi] + H+[Golgi] + KLMA 30276 M8 GNG M3GNA4[Golgi]  (Golgi)

5270. KLMA 30276 M8 GLNG Golgi N linked glycosylation II sec GalT complex (KLMA_30276_GLNG_Golgi_N_linked_glycosylation_II_sec_GalT_complex)
   2 UDP-D-galactose[Golgi] + KLMA 30276 M8 GNG M3GNA4[Golgi] → 2 UDP[Golgi] + KLMA 30276 M8 GNG M3GNA4G2[Golgi]  (Golgi)

5271. KLMA 30276 M8 GLNG Golgi N linked glycosylation II sec SiaT complex (KLMA_30276_GLNG_Golgi_N_linked_glycosylation_II_sec_SiaT_complex)
   2 CMP-N-acetylneuraminate[Golgi] + KLMA 30276 M8 GNG M3GNA4G2[Golgi] → 2 CMP[Golgi] + KLMA 30276 M8 GNG M3GNA4G2S2[Golgi]  (Golgi)

5272. KLMA_30276_M8_GNG_M3GNA4G2S2 Mature (KLMA_30276_Mature)
   KLMA 30276 M8 GNG M3GNA4G2S2[Golgi] → KLMA 30276 M8 GNG M3GNA4G2S2 mature[Golgi]  (Golgi)

5273. KLMA 30281 M9 ERAD2B (KLMA_30281_ERAD2B)
   KLMA_30281_M9_misf → KLMA_30281_M9_misf_G1  (endoplasmic reticulum)

5274. KLMA 30281 M9 GPImisfoldII (KLMA_30281_ERAD5B)
   KLMA_30281_M9_misf_G3 → KLMA_30281_M9_misf_G4  (endoplasmic reticulum)

5275. KLMA_30281_M9_Survaliancecplx formation of misfoled protein_Yos9p_Hrd3p_Hrd1p_Usa1p_Der1p (KLMA_30281_ERADL_sec_Cue1p_Ubc6p_Ubc7p_Yos9p_Hrd1p_Hrd3p_Der1p_Usa1p_complex)
   KLMA_30281_M9_misf_G4 → KLMA_30281_M9_misf_G5  (endoplasmic reticulum)

5276. KLMA_30281_degradation_misfolding_c
   KLMA 30281 misfolding → KLMA 30281 subunit  (cytoplasm)

5277. r_KLMA_30281_subunit_degradation
   656 ATP + 656 H2O + KLMA 30281 subunit → 656 H+ + 656 ADP + 656 phosphate + 38 L-glycine + 47 L-serine + 38 L-glutamate + 21 L-glutamine + 22 L-aspartate + 29 L-alanine + 22 L-asparagine + 15 L-arginine + 34 L-threonine + 11 L-cysteine + 5 L-tryptophan + 8 L-methionine + 51 L-leucine + 38 L-valine + 18 L-isoleucine + 33 L-lysine + 31 L-proline + 12 L-histidine + 19 L-phenylalanine + 14 L-tyrosine  (cytoplasm)

5278. KLMA 30281 M9 cycle accumulation (KLMA_30281_cycle_accumulation)
   KLMA_30281_M9_misf → KLMA_30281_M9_misf2  (endoplasmic reticulum)

5279. KLMA 30281 M8 GLNG Golgi N linked glycosylation I sec ManI complex (KLMA_30281_GLNG_Golgi_N_linked_glycosylation_I_sec_ManI_complex)
   9 H2O[Golgi] + KLMA 30281 M8[Golgi] → 9 D-mannose[Golgi] + KLMA 30281 M8 M5[Golgi]  (Golgi)

5280. KLMA 30281 M8 GLNG Golgi N linked glycosylation II sec ManII complex (KLMA_30281_GLNG_Golgi_N_linked_glycosylation_II_sec_ManII_complex)
   3 H2O[Golgi] + KLMA 30281 M8 M5[Golgi] → 3 D-mannose[Golgi] + KLMA 30281 M8 M3[Golgi]  (Golgi)

5281. KLMA 30281 M8 GLNG Golgi N linked glycosylation III sec GnTI complex (KLMA_30281_GLNG_Golgi_N_linked_glycosylation_III_sec_GnTI_complex)
   3 UDP-N-acetyl-alpha-D-glucosamine[Golgi] + KLMA 30281 M8 M3[Golgi] → 3 UDP[Golgi] + 3 H+[Golgi] + KLMA 30281 M8 GNG M3GNA3[Golgi]  (Golgi)

5282. KLMA 30281 M8 GLNG Golgi N linked glycosylation II sec GnTII complex (KLMA_30281_GLNG_Golgi_N_linked_glycosylation_II_sec_GnTII_complex)
   3 UDP-N-acetyl-alpha-D-glucosamine[Golgi] + KLMA 30281 M8 GNG M3GNA3[Golgi] → 3 UDP[Golgi] + 3 H+[Golgi] + KLMA 30281 M8 GNG M3GNA4[Golgi]  (Golgi)

5283. KLMA 30281 M8 GLNG Golgi N linked glycosylation II sec GalT complex (KLMA_30281_GLNG_Golgi_N_linked_glycosylation_II_sec_GalT_complex)
   6 UDP-D-galactose[Golgi] + KLMA 30281 M8 GNG M3GNA4[Golgi] → 6 UDP[Golgi] + KLMA 30281 M8 GNG M3GNA4G2[Golgi]  (Golgi)

5284. KLMA 30281 M8 GLNG Golgi N linked glycosylation II sec SiaT complex (KLMA_30281_GLNG_Golgi_N_linked_glycosylation_II_sec_SiaT_complex)
   6 CMP-N-acetylneuraminate[Golgi] + KLMA 30281 M8 GNG M3GNA4G2[Golgi] → 6 CMP[Golgi] + KLMA 30281 M8 GNG M3GNA4G2S2[Golgi]  (Golgi)

5285. KLMA_30281_M8_GNG_M3GNA4G2S2 Mature (KLMA_30281_Mature)
   KLMA 30281 M8 GNG M3GNA4G2S2[Golgi] → KLMA 30281 M8 GNG M3GNA4G2S2 mature[Golgi]  (Golgi)

5286. KLMA 30281 M8 GNG M3GNA4G2S2 mature transportFromGolgiToOthercompartment (KLMA_30281_transportFromGolgiToOthercompartment)
   KLMA 30281 M8 GNG M3GNA4G2S2 mature[Golgi] → KLMA 30281 folding[Golgi]  (Golgi)

5287. KLMA_30292 folding into m (KLMA_30292_folding_m)
   KLMA 30292 peptide → KLMA 30292 folding  (mitochondrion)

5288. KLMA_30292 Misfolding (KLMA_30292_misfold_m)
   KLMA 30292 folding → KLMA 30292 misfolding  (mitochondrion)

5289. KLMA_30292 Misfolding (KLMA_30292_degradation_misfolding_m)
   KLMA 30292 misfolding → KLMA 30292 subunit  (mitochondrion)

5290. KLMA_30300 folding into n (KLMA_30300_folding_n)
   KLMA 30300 peptide → KLMA 30300 folding  (nucleus)

5291. KLMA_30300 Misfolding (KLMA_30300_misfold_n)
   KLMA 30300 folding → KLMA 30300 misfolding  (nucleus)

5292. KLMA_30300 Misfolding (KLMA_30300_degradation_misfolding_n)
   KLMA 30300 misfolding → KLMA 30300 subunit  (nucleus)

5293. KLMA 30302 M9 ERAD2B (KLMA_30302_ERAD2B)
   KLMA_30302_M9_misf → KLMA_30302_M9_misf_G1  (endoplasmic reticulum)

5294. KLMA 30302 M9 GPImisfoldII (KLMA_30302_ERAD5B)
   KLMA_30302_M9_misf_G3 → KLMA_30302_M9_misf_G4  (endoplasmic reticulum)

5295. KLMA 30302 M9 sec Cue1p Ubc6p Ubc7p Hrd1p Hrd3p Der1p complex (KLMA_30302_ERADM_sec_Cue1p_Ubc6p_Ubc7p_Hrd1p_Hrd3p_Der1p_complex)
   KLMA_30302_M9_misf_G4 → KLMA_30302_M9_misf_G5  (endoplasmic reticulum)

5296. KLMA 30302 M9 ERADM2 sec Cue1p Ubc6p Ubc7p Doa10p complex (KLMA_30302_ERADM2_sec_Cue1p_Ubc6p_Ubc7p_Doa10p_complex)
   KLMA_30302_M9_misf_G4 → KLMA_30302_M9_misf_G5  (endoplasmic reticulum)

5297. KLMA_30302_degradation_misfolding_c
   KLMA 30302 misfolding → KLMA 30302 subunit  (cytoplasm)

5298. r_KLMA_30302_subunit_degradation
   1277 ATP + 1277 H2O + KLMA 30302 subunit → 1277 H+ + 1277 ADP + 1277 phosphate + 58 L-glycine + 81 L-serine + 32 L-glutamate + 41 L-glutamine + 47 L-aspartate + 53 L-alanine + 45 L-asparagine + 30 L-arginine + 55 L-threonine + 19 L-cysteine + 21 L-tryptophan + 24 L-methionine + 124 L-leucine + 62 L-valine + 89 L-isoleucine + 43 L-lysine + 37 L-proline + 22 L-histidine + 68 L-phenylalanine + 33 L-tyrosine  (cytoplasm)

5299. KLMA 30302 M9 cycle accumulation (KLMA_30302_cycle_accumulation)
   KLMA_30302_M9_misf → KLMA_30302_M9_misf2  (endoplasmic reticulum)

5300. KLMA 30302 M8 GLNG Golgi N linked glycosylation I sec ManI complex (KLMA_30302_GLNG_Golgi_N_linked_glycosylation_I_sec_ManI_complex)
   9 H2O[Golgi] + KLMA 30302 M8[Golgi] → 9 D-mannose[Golgi] + KLMA 30302 M8 M5[Golgi]  (Golgi)

5301. KLMA 30302 M8 GLNG Golgi N linked glycosylation II sec ManII complex (KLMA_30302_GLNG_Golgi_N_linked_glycosylation_II_sec_ManII_complex)
   3 H2O[Golgi] + KLMA 30302 M8 M5[Golgi] → 3 D-mannose[Golgi] + KLMA 30302 M8 M3[Golgi]  (Golgi)